One subsystem of B_producta (DriesClose/Validation-PaRMMoSaHN), a genome-scale metabolic model of an organism or community that the file does not name: 4 reactions and 1 gene.

1. Isopentenyl-diphosphate delta3-delta2-isomerase, EC 5.3.3.2
   Isopentenyldiphosphate ⇌ DMAPP  (cytosol)
   KEGG R01123; MetaNetX MNXR100796

2. Dimethylallyl-diphosphate:isopentenyl-diphosphate, EC 2.5.1.1
   Isopentenyldiphosphate + DMAPP ⇌ PPi + H+ + Geranyldiphosphate  (cytosol)
   Genes: OCPOBL_03600
   KEGG R01658; MetaNetX MNXR97512

3. Geranyl-diphosphate:isopentenyl-diphosphate geranyltrans-transferase, EC 2.5.1.10
   Isopentenyldiphosphate + Geranyldiphosphate → PPi + H+ + Farnesyldiphosphate  (cytosol)
   Genes: OCPOBL_03600
   KEGG R02003; MetaNetX MNXR99634

4. Isopentenyl phosphate isomerase, EC 5.3.3.2
   Isopentenyl phosphate ⇌ DMAP  (cytosol)

Subsystem: all-trans-farnesol biosynthesis